SRR9221937.asm1 (Gibbons-Lab/2021_microbiome_course_data): Glycine, serine and threonine metabolism
Organism: an organism or community that the file does not name
7 reactions and 12 genes.
The model file names no subsystems; reactions are grouped by the subsystem or pathway that their identifiers have in BiGG, VMH, KEGG or MetaCyc, so a group may be only a fragment of its pathway.

1. CHOLD3
   Choline + Nicotinamide adenine dinucleotide phosphate -> Betaine aldehyde + H+ + Nicotinamide adenine dinucleotide phosphate - reduced  (cytosol)
   Genes: k141_232_50 or k141_232_70

2. Betaine-aldehyde dehydrogenase (BETALDHx), EC 1.2.1.8
   Betaine aldehyde + H2O + Nicotinamide adenine dinucleotide -> Glycine betaine + 2 H+ + Nicotinamide adenine dinucleotide - reduced  (cytosol)
   Rhea 15305, 15306; KEGG R02565; MetaNetX MNXR96237

3. L-cysteine (CYS), EC 4.2.1.22, 4.4.1.1
   Hydrogen sulfide + L-Serine <-> L-Cysteine + H2O  (cytosol)
   Genes: k141_185_50
   KEGG R00891; MetaNetX MNXR96986

4. Glycine-cleavage complex (GCCa), EC 1.4.4.2
   Glycine + H+ + Lipoylprotein S2X -> S Aminomethyldihydrolipoylprotein CH6NS2X + CO2  (cytosol)
   Genes: k141_237_32 or k141_237_33 or (k141_237_32 and k141_237_33) or (k141_237_32 and k141_237_33 and k141_237_34 and k141_242_5)
   KEGG R03425; MetaNetX MNXR100067

5. 2-Oxobutanoate dehydrogenase, cytosolic (OBDHc)
   2-Oxobutanoate + Coenzyme A + Nicotinamide adenine dinucleotide -> CO2 + Nicotinamide adenine dinucleotide - reduced + Propanoyl-CoA  (cytosol)
   Genes: (k141_46_47 and k141_46_48) or (k141_242_5 and k141_46_47 and k141_46_48)
   Rhea 33223, 33224; MetaNetX MNXR102133

6. Serine racemase (SERR), EC 5.1.1.10, 5.1.1.18
   L-Serine <-> D-Serine  (cytosol)
   Genes: k141_237_8 or k141_26_14
   Rhea 10980, 10981; KEGG R00589; MetaNetX MNXR104348

7. L-serine ammonia-lyase (SER_AL), EC 4.3.1.15, 4.3.1.17, 4.3.1.19
   L-Serine -> H+ + Ammonia + Pyruvate  (cytosol)
   Genes: k141_272_12
   Rhea 19169, 19170; KEGG R00220, R00223; MetaNetX MNXR104339